One subsystem of KG3 (YunliEricHsieh/IMIC), a genome-scale metabolic model of an organism or community that the file does not name: 18 reactions and 16 genes.
The model file names no subsystems; reactions are grouped by the subsystem or pathway that their identifiers have in BiGG, VMH, KEGG or MetaCyc, so a group may be only a fragment of its pathway.

1. ATP:shikimate 3-phosphotransferase, EC 2.7.1.71
   ATP + Shikimate => ADP + H+ + 3-phosphoshikimate  (cytosol)
   Genes: gene-HLX45_05110

2. Phosphoenolpyruvate:3-phosphoshikimate 5-O-(1-carboxyvinyl)-transferase, EC 2.5.1.19
   Phosphoenolpyruvate + 3-phosphoshikimate <=> Phosphate + 5-O--1-Carboxyvinyl-3-phosphoshikimate  (cytosol)
   Genes: gene-HLX45_05090

3. 5-O-(1-Carboxyvinyl)-3-phosphoshikimate phosphate-lyase (chorismate-forming), EC 4.2.3.5
   5-O--1-Carboxyvinyl-3-phosphoshikimate => Phosphate + Chorismate  (cytosol)
   Genes: gene-HLX45_05095

4. Chorismate pyruvate-lyase (amino-accepting), EC 4.1.3.27
   L-Glutamine + Chorismate => Pyruvate + L-Glutamate + H+ + Anthranilate  (cytosol)
   Genes: gene-HLX45_07215 and gene-HLX45_07210

5. N-(5-Phospho-D-ribosyl)anthranilate:pyrophosphate phosphoribosyl-transferase, EC 2.4.2.18
   Anthranilate + PRPP => PPi + H+ + N-5-phosphoribosyl-anthranilate  (cytosol)
   Genes: gene-HLX45_07010

6. N-(5-Phospho-beta-D-ribosyl)anthranilate ketol-isomerase, EC 5.3.1.24
   N-5-phosphoribosyl-anthranilate <=> 1-(2-carboxyphenylamino)-1-deoxyribulose 5-phosphate  (cytosol)
   Genes: gene-HLX45_07000

7. 1-(2-Carboxyphenylamino)-1-deoxy-D-ribulose-5-phosphate carboxy-lyase(cyclizing), EC 4.1.1.48
   H+ + 1-(2-carboxyphenylamino)-1-deoxyribulose 5-phosphate => H2O + CO2 + Indoleglycerol phosphate  (cytosol)
   Genes: gene-HLX45_07005

8. (1S,2R)-1-C-(indol-3-yl)glycerol 3-phosphate D-glyceraldehyde-3-phosphate-lyase, EC 4.2.1.20, 4.1.2.8
   Indoleglycerol phosphate <=> Glyceraldehyde3-phosphate + indol  (cytosol)
   Genes: gene-HLX45_06995 and gene-HLX45_06990

9. L-serine hydro-lyase (adding indole; L-tryptophan-forming), EC 4.2.1.122, 4.2.1.20
   L-Serine + indol => H2O + L-Tryptophan  (cytosol)
   Genes: gene-HLX45_06995 and gene-HLX45_06990

10. Chorismate pyruvatemutase, EC 5.4.99.5
   Chorismate => Prephenate  (cytosol)
   Genes: gene-HLX45_05100 or (gene-HLX45_05100 and gene-HLX45_02135)

11. Prephenate:NAD+ oxidoreductase(decarboxylating), EC 1.3.1.12
   NAD + Prephenate => NADH + CO2 + p-hydroxyphenylpyruvate  (cytosol)
   Genes: gene-HLX45_05090 or gene-HLX45_02130

12. Prephenate:NADP+ oxidoreductase(decarboxylating), EC 1.3.1.13
   NADP + Prephenate => NADPH + CO2 + p-hydroxyphenylpyruvate  (cytosol)
   Genes: gene-HLX45_02130

13. prephenate hydro-lyase (decarboxylating; phenylpyruvate-forming), EC 4.2.1.51, 4.2.1.91
   H+ + Prephenate => H2O + CO2 + Phenylpyruvate  (cytosol)
   Genes: gene-HLX45_05100 or (gene-HLX45_05100 and gene-HLX45_02135)

14. chorismate pyruvate-lyase (amino-accepting; anthranilate-forming), EC 4.1.3.27
   NH3 + Chorismate => H2O + Pyruvate + H+ + Anthranilate  (cytosol)
   Genes: gene-HLX45_07215 and gene-HLX45_07210

15. Shikimate:NADP+ 3-oxidoreductase, EC 1.1.1.25, 1.1.1.282
   NADP + Shikimate <=> NADPH + H+ + 3-Dehydroshikimate  (cytosol)
   Genes: gene-HLX45_05105

16. Phosphoenolpyruvate:D-erythrose-4-phosphate C-(1-carboxyvinyl)transferase (phosphate hydrolysing, 2-carboxy-2-oxoethyl-forming), EC 2.5.1.54, 4.1.2.15
   H2O + Phosphoenolpyruvate + D-Erythrose4-phosphate => Phosphate + DAHP  (cytosol)
   Genes: gene-HLX45_02135

17. 2-Dehydro-3-deoxy-D-arabino-heptonate 7-phosphate phosphate-lyase (cyclyzing), EC 4.2.3.4
   DAHP => Phosphate + 5-Dehydroquinate  (cytosol)
   Genes: gene-HLX45_05085

18. 3-Dehydroquinate hydro-lyase, EC 4.2.1.10
   5-Dehydroquinate => H2O + 3-Dehydroshikimate  (cytosol)
   Genes: gene-HLX45_11625

Genes: gene-HLX45_06995, gene-HLX45_06990, gene-HLX45_05110, gene-HLX45_05090, gene-HLX45_02130, gene-HLX45_05085, gene-HLX45_07215, gene-HLX45_07210, gene-HLX45_05100, gene-HLX45_02135, gene-HLX45_05105, gene-HLX45_05095, gene-HLX45_07000, gene-HLX45_07010, gene-HLX45_11625, gene-HLX45_07005

Subsystem: Phenylalanine, tyrosine and tryptophan biosynthesis